One subsystem of AGORA2 Staphylococcus aureus A9781, a genome-scale metabolic model of Staphylococcus aureus A9781, version 2.01: 124 reactions and 11 genes.

- 2-methylpropionyl-ACP,isobutyryl-ACP + H+ + Malonyl-[acyl-carrier protein] => 4-methyl-3-oxo-pentanoyl-ACP + acyl carrier protein + CO2 in the cytosol. 2-methylpropionyl-ACPmalonyl-[acyl-carrier-protein] C-acyltransferase (decarboxylating) (EC 2.3.1.41), encoded by SAOG_RS15205 and SAOG_RS15200.
- 4-methyl-3-oxo-pentanoyl-ACP + H+ + NADPH <=> 4-methyl-3-hydroxy-pentanoyl-ACP + NADP+ in the cytosol. 4-methyl-3-oxo-pentanoyl-ACPNADP+ oxidoreductase (EC 1.1.1.100), encoded by SAOG_RS17450.
- 3-methylbutanoyl-ACP,isovaleryl-ACP + H+ + Malonyl-[acyl-carrier protein] => 5-methyl-3-oxo-hexanoyl-ACP + acyl carrier protein + CO2 in the cytosol. 3-methylbutanoyl-ACPmalonyl-[acyl-carrier-protein] C-acyltransferase (decarboxylating) (EC 2.3.1.41), encoded by SAOG_RS15205 and SAOG_RS15200.
- 5-methyl-3-oxo-hexanoyl-ACP + H+ + NADPH <=> 5-methyl-3-hydroxy-hexanoyl-ACP + NADP+ in the cytosol. 5-methyl-3-oxo-hexanoyl-ACPNADP+ oxidoreductase (EC 1.1.1.100), encoded by SAOG_RS17450.
- 5-methyl-3-hydroxy-hexanoyl-ACP => 5-methyl-trans-hex-2-enoyl-ACP + H2O in the cytosol. 5-methyl-3-hydroxy-hexanoyl-ACP hydro-lyase (EC 4.2.1.59), no gene assigned.
- 5-methyl-trans-hex-2-enoyl-ACP + H+ + NADH => 5-methyl-hexanoyl-ACP + NAD+ in the cytosol. 5-methyl-trans-hex-2-enoyl-ACPNAD+ oxidoreductase (A-specific) (EC 1.3.1.9), encoded by SAOG_RS15070.
- 5-methyl-hexanoyl-ACP + H+ + Malonyl-[acyl-carrier protein] => 7-methyl-3-oxo-octanoyl-ACP + acyl carrier protein + CO2 in the cytosol. 5-methyl-hexanoyl-ACPmalonyl-[acyl-carrier-protein] C-acyltransferase (decarboxylating) (EC 2.3.1.41), encoded by SAOG_RS15200 and SAOG_RS15205.
- 7-methyl-3-oxo-octanoyl-ACP + H+ + NADPH <=> 7-methyl-3-hydroxy-octanoyl-ACP + NADP+ in the cytosol. 7-methyl-3-oxo-octanoyl-ACPNADP+ oxidoreductase (EC 1.1.1.100), encoded by SAOG_RS17450.
- 7-methyl-3-hydroxy-octanoyl-ACP => 7-methyl-trans-oct-2-enoyl-ACP + H2O in the cytosol. 7-methyl-3-hydroxy-octanoyl-ACP hydro-lyase (EC 4.2.1.59), no gene assigned.
- 7-methyl-trans-oct-2-enoyl-ACP + H+ + NADH => 7-methyl-octanoyl-ACP + NAD+ in the cytosol. 7-methyl-trans-oct-2-enoyl-ACPNAD+ oxidoreductase (A-specific) (EC 1.3.1.9), encoded by SAOG_RS15070.
- 7-methyl-octanoyl-ACP + H+ + Malonyl-[acyl-carrier protein] => 9-methyl-3-oxo-decanoyl-ACP + acyl carrier protein + CO2 in the cytosol. 7-methyl-octanoyl-ACPmalonyl-[acyl-carrier-protein] C-acyltransferase (decarboxylating) (EC 2.3.1.41), encoded by SAOG_RS15200 and SAOG_RS15205.
- 9-methyl-3-oxo-decanoyl-ACP + H+ + NADPH <=> 9-methyl-3-hydroxy-decanoyl-ACP + NADP+ in the cytosol. 9-methyl-3-oxo-decanoyl-ACPNADP+ oxidoreductase (EC 1.1.1.100), encoded by SAOG_RS17450.
- 9-methyl-3-hydroxy-decanoyl-ACP => 9-methyl-trans-dec-2-enoyl-ACP + H2O in the cytosol. 9-methyl-3-hydroxy-decanoyl-ACP hydro-lyase (EC 4.2.1.59), no gene assigned.
- 9-methyl-trans-dec-2-enoyl-ACP + H+ + NADH => 9-methyl-decanoyl-ACP + NAD+ in the cytosol. 9-methyl-trans-dec-2-enoyl-ACPNAD+ oxidoreductase (A-specific) (EC 1.3.1.9), encoded by SAOG_RS15070.
- 9-methyl-decanoyl-ACP + H+ + Malonyl-[acyl-carrier protein] => 11-methyl-3-oxo-dodecanoyl-ACP + acyl carrier protein + CO2 in the cytosol. 9-methyl-decanoyl-ACPmalonyl-[acyl-carrier-protein] C-acyltransferase (decarboxylating) (EC 2.3.1.41), encoded by SAOG_RS15200 and SAOG_RS15205.
- 11-methyl-3-oxo-dodecanoyl-ACP + H+ + NADPH <=> 11-methyl-3-hydroxy-dodecanoyl-ACP + NADP+ in the cytosol. 11-methyl-3-oxo-dodecanoyl-ACPNADP+ oxidoreductase (EC 1.1.1.100), encoded by SAOG_RS17450.
- 11-methyl-3-hydroxy-dodecanoyl-ACP => 11-methyl-trans-dodec-2-enoyl-ACP + H2O in the cytosol. 11-methyl-3-hydroxy-dodecanoyl-ACP hydro-lyase (EC 4.2.1.59), no gene assigned.
- 11-methyl-trans-dodec-2-enoyl-ACP + H+ + NADH => 11-methyl-dodecanoyl-ACP + NAD+ in the cytosol. 11-methyl-trans-dodec-2-enoyl-ACPNAD+ oxidoreductase (A-specific) (EC 1.3.1.9), encoded by SAOG_RS15070.
- 11-methyl-dodecanoyl-ACP + H+ + Malonyl-[acyl-carrier protein] => 13-methyl-3-oxo-tetra-decanoyl-ACP + acyl carrier protein + CO2 in the cytosol. 11-methyl-dodecanoyl-ACPmalonyl-[acyl-carrier-protein] C-acyltransferase (decarboxylating) (EC 2.3.1.41), encoded by SAOG_RS15205 and SAOG_RS15200.
- 13-methyl-3-oxo-tetra-decanoyl-ACP + H+ + NADPH <=> 13-methyl-3-hydroxy-tetra-decanoyl-ACP + NADP+ in the cytosol. 13-methyl-3-oxo-tetra-decanoyl-ACPNADP+ oxidoreductase (EC 1.1.1.100), encoded by SAOG_RS17450.
- 13-methyl-3-hydroxy-tetra-decanoyl-ACP => 13-methyl-trans-tetra-dec-2-enoyl-ACP + H2O in the cytosol. 13-methyl-3-hydroxy-tetra-decanoyl-ACP hydro-lyase (EC 4.2.1.59), no gene assigned.
- 13-methyl-trans-tetra-dec-2-enoyl-ACP + H+ + NADH => 13-methyl-tetra-decanoyl-ACP + NAD+ in the cytosol. 13-methyl-trans-tetra-dec-2-enoyl-ACPNAD+ oxidoreductase (A-specific) (EC 1.3.1.9), encoded by SAOG_RS15070.
- 13-methyl-tetra-decanoyl-ACP + H+ + Malonyl-[acyl-carrier protein] => 15-methyl-3-oxo-hexa-decanoyl-ACP + acyl carrier protein + CO2 in the cytosol. 13-methyl-tetra-decanoyl-ACPmalonyl-[acyl-carrier-protein] C-acyltransferase (decarboxylating) (EC 2.3.1.41), encoded by SAOG_RS15200 and SAOG_RS15205.
- 15-methyl-3-oxo-hexa-decanoyl-ACP + H+ + NADPH <=> 15-methyl-3-hydroxy-hexa-decanoyl-ACP + NADP+ in the cytosol. 15-methyl-3-oxo-hexa-decanoyl-ACPNADP+ oxidoreductase (EC 1.1.1.100), encoded by SAOG_RS17450.
- 15-methyl-3-hydroxy-hexa-decanoyl-ACP => 15-methyl-trans-hexa-dec-2-enoyl-ACP + H2O in the cytosol. 15-methyl-3-hydroxy-hexa-decanoyl-ACP hydro-lyase (EC 4.2.1.59), no gene assigned.
- 15-methyl-trans-hexa-dec-2-enoyl-ACP + H+ + NADH => 15-methyl-hexa-decanoyl-ACP + NAD+ in the cytosol. 15-methyl-trans-hexa-dec-2-enoyl-ACPNAD+ oxidoreductase (A-specific) (EC 1.3.1.9), encoded by SAOG_RS15070.
- 2-methylbutanoyl-ACP,2-methylbutyryl-ACP + H+ + Malonyl-[acyl-carrier protein] => 4-methyl-3-oxo-hexanoyl-ACP + acyl carrier protein + CO2 in the cytosol. 4-methyl-3-oxo-hexanoyl-ACPmalonyl-[acyl-carrier-protein] C-acyltransferase (decarboxylating) (EC 2.3.1.41), encoded by SAOG_RS15200 and SAOG_RS15205.
- 4-methyl-3-oxo-hexanoyl-ACP + H+ + NADPH <=> 4-methyl-3-hydroxy-hexanoyl-ACP + NADP+ in the cytosol. 4-methyl-3-oxo-hexanoyl-ACPNADP+ oxidoreductase (EC 1.1.1.100), encoded by SAOG_RS17450.
- 4-methyl-3-hydroxy-hexanoyl-ACP => 4-methyl-trans-hex-2-enoyl-ACP + H2O in the cytosol. 4-methyl-3-hydroxy-hexanoyl-ACP hydro-lyase (EC 4.2.1.59), no gene assigned.
- 4-methyl-trans-hex-2-enoyl-ACP + H+ + NADH => 4-methyl-hexanoyl-ACP + NAD+ in the cytosol. 4-methyl-trans-hex-2-enoyl-ACPNAD+ oxidoreductase (A-specific) (EC 1.3.1.9), encoded by SAOG_RS15070.
- 4-methyl-hexanoyl-ACP + H+ + Malonyl-[acyl-carrier protein] => 6-methyl-3-oxo-octanoyl-ACP + acyl carrier protein + CO2 in the cytosol. 4-methyl-hexanoyl-ACPmalonyl-[acyl-carrier-protein] C-acyltransferase (decarboxylating) (EC 2.3.1.41), encoded by SAOG_RS15205 and SAOG_RS15200.
- 6-methyl-3-oxo-octanoyl-ACP + H+ + NADPH <=> 6-methyl-3-hydroxy-octanoyl-ACP + NADP+ in the cytosol. 6-methyl-3-oxo-octanoyl-ACPNADP+ oxidoreductase (EC 1.1.1.100), encoded by SAOG_RS17450.
- 6-methyl-3-hydroxy-octanoyl-ACP => 6-methyl-trans-oct-2-enoyl-ACP + H2O in the cytosol. 6-methyl-3-hydroxy-octanoyl-ACP hydro-lyase (EC 4.2.1.59), no gene assigned.
- 6-methyl-trans-oct-2-enoyl-ACP + H+ + NADH => 6-methyl-octanoyl-ACP + NAD+ in the cytosol. 6-methyl-trans-oct-2-enoyl-ACPNAD+ oxidoreductase (A-specific) (EC 1.3.1.9), encoded by SAOG_RS15070.
- 6-methyl-octanoyl-ACP + H+ + Malonyl-[acyl-carrier protein] => 8-methyl-3-oxo-decanoyl-ACP + acyl carrier protein + CO2 in the cytosol. 6-methyl-octanoyl-ACPmalonyl-[acyl-carrier-protein] C-acyltransferase (decarboxylating) (EC 2.3.1.41), encoded by SAOG_RS15200 and SAOG_RS15205.
- 8-methyl-3-oxo-decanoyl-ACP + H+ + NADPH <=> 8-methyl-3-hydroxy-decanoyl-ACP + NADP+ in the cytosol. 8-methyl-3-oxo-decanoyl-ACPNADP+ oxidoreductase (EC 1.1.1.100), encoded by SAOG_RS17450.
- 8-methyl-3-hydroxy-decanoyl-ACP => 8-methyl-trans-dec-2-enoyl-ACP + H2O in the cytosol. 8-methyl-3-hydroxy-decanoyl-ACP hydro-lyase (EC 4.2.1.59), no gene assigned.
- 8-methyl-trans-dec-2-enoyl-ACP + H+ + NADH => 8-methyl-decanoyl-ACP + NAD+ in the cytosol. 8-methyl-trans-dec-2-enoyl-ACPNAD+ oxidoreductase (A-specific) (EC 1.3.1.9), encoded by SAOG_RS15070.
- 8-methyl-decanoyl-ACP + H+ + Malonyl-[acyl-carrier protein] => 10-methyl-3-oxo-dodecanoyl-ACP + acyl carrier protein + CO2 in the cytosol. 8-methyl-decanoyl-ACPmalonyl-[acyl-carrier-protein] C-acyltransferase (decarboxylating) (EC 2.3.1.41), encoded by SAOG_RS15200 and SAOG_RS15205.
- 10-methyl-3-oxo-dodecanoyl-ACP + H+ + NADPH <=> 10-methyl-3-hydroxy-dodecanoyl-ACP + NADP+ in the cytosol. 10-methyl-3-oxo-dodecanoyl-ACPNADP+ oxidoreductase (EC 1.1.1.100), encoded by SAOG_RS17450.
- 10-methyl-3-hydroxy-dodecanoyl-ACP => 10-methyl-trans-dodec-2-enoyl-ACP + H2O in the cytosol. 10-methyl-3-hydroxy-dodecanoyl-ACP hydro-lyase (EC 4.2.1.59), no gene assigned.
- 10-methyl-trans-dodec-2-enoyl-ACP + H+ + NADH => 10-methyl-dodecanoyl-ACP + NAD+ in the cytosol. 10-methyl-trans-dodec-2-enoyl-ACPNAD+ oxidoreductase (A-specific) (EC 1.3.1.9), encoded by SAOG_RS15070.
- 10-methyl-dodecanoyl-ACP + H+ + Malonyl-[acyl-carrier protein] => 12-methyl-3-oxo-tetra-decanoyl-ACP + acyl carrier protein + CO2 in the cytosol. 10-methyl-dodecanoyl-ACPmalonyl-[acyl-carrier-protein] C-acyltransferase (decarboxylating) (EC 2.3.1.41), encoded by SAOG_RS15200 and SAOG_RS15205.
- 12-methyl-3-oxo-tetra-decanoyl-ACP + H+ + NADPH <=> 12-methyl-3-hydroxy-tetra-decanoyl-ACP + NADP+ in the cytosol. 12-methyl-3-oxo-tetra-decanoyl-ACPNADP+ oxidoreductase (EC 1.1.1.100), encoded by SAOG_RS17450.
- 12-methyl-3-hydroxy-tetra-decanoyl-ACP => 12-methyl-trans-tetra-dec-2-enoyl-ACP + H2O in the cytosol. 12-methyl-3-hydroxy-tetra-decanoyl-ACP hydro-lyase (EC 4.2.1.59), no gene assigned.
- 12-methyl-trans-tetra-dec-2-enoyl-ACP + H+ + NADH => 12-methyl-tetra-decanoyl-ACP + NAD+ in the cytosol. 12-methyl-trans-tetra-dec-2-enoyl-ACPNAD+ oxidoreductase (A-specific) (EC 1.3.1.9), encoded by SAOG_RS15070.
- 12-methyl-tetra-decanoyl-ACP + H+ + Malonyl-[acyl-carrier protein] => 14-methyl-3-oxo-hexa-decanoyl-ACP + acyl carrier protein + CO2 in the cytosol. 12-methyl-tetra-decanoyl-ACPmalonyl-[acyl-carrier-protein] C-acyltransferase (decarboxylating) (EC 2.3.1.41), encoded by SAOG_RS15205 and SAOG_RS15200.
- 14-methyl-3-oxo-hexa-decanoyl-ACP + H+ + NADPH <=> 14-methyl-3-hydroxy-hexa-decanoyl-ACP + NADP+ in the cytosol. 14-methyl-3-oxo-hexa-decanoyl-ACPNADP+ oxidoreductase (EC 1.1.1.100), encoded by SAOG_RS17450.
- 14-methyl-3-hydroxy-hexa-decanoyl-ACP => 14-methyl-trans-hexa-dec-2-enoyl-ACP + H2O in the cytosol. 14-methyl-3-hydroxy-hexa-decanoyl-ACP hydro-lyase (EC 4.2.1.59), no gene assigned.
- 14-methyl-trans-hexa-dec-2-enoyl-ACP + H+ + NADH => 14-methyl-hexa-decanoyl-ACP + NAD+ in the cytosol. 14-methyl-trans-hexa-dec-2-enoyl-ACPNAD+ oxidoreductase (A-specific) (EC 1.3.1.9), encoded by SAOG_RS15070.
- H+ + NADH + trans-Oct-2-enoyl-CoA => NAD+ + Octanoyl-CoA (n-C8:0CoA) in the cytosol. acyl-CoA dehydrogenase (octanoyl-CoA), reversed (EC 1.3.8.7, 1.3.8.8), encoded by SAOG_RS11970 or SAOG_RS08935.
- trans-Dec-2-enoyl-CoA + H+ + NADH => Decanoyl-CoA (n-C10:0CoA) + NAD+ in the cytosol. acyl-CoA dehydrogenase (decanoyl-CoA), reversed (EC 1.3.8.7, 1.3.8.8), encoded by SAOG_RS08935 or SAOG_RS11970.
- trans-Dodec-2-enoyl-CoA + H+ + NADH => Dodecanoyl-CoA (n-C12:0CoA) + NAD+ in the cytosol. acyl-CoA dehydrogenase (dodecanoyl-CoA), reversed (EC 1.3.8.7, 1.3.8.8), encoded by SAOG_RS11970 or SAOG_RS08935.
- H+ + NADH + trans-Tetradec-2-enoyl-CoA => NAD+ + Tetradecanoyl-CoA (n-C14:0CoA) in the cytosol. acyl-CoA dehydrogenase (tetradecanoyl-CoA), reversed (EC 1.3.8.7, 1.3.8.8), encoded by SAOG_RS11970 or SAOG_RS08935.
- H+ + trans-Hexadec-2-enoyl-CoA + NADH => NAD+ + Palmitoyl-CoA (n-C16:0CoA) in the cytosol. acyl-CoA dehydrogenase (hexadecanoyl-CoA), irreversible (EC 1.3.8.7, 1.3.8.8), encoded by SAOG_RS08935 or SAOG_RS11970.
- 10-methyl-trans-undec-2-enoyl-ACP + H+ + NADH => 10-methyl-undecanoyl-ACP + NAD+ in the cytosol. 10-methyl-trans-undec-2-enoyl-ACPNAD+ oxidoreductase (A-specific) (EC 1.3.1.9), encoded by SAOG_RS15070.
- 10-methyl-undecanoyl-ACP + H+ + Malonyl-[acyl-carrier protein] => 12-methyl-3-oxo-tridecanoyl-ACP + acyl carrier protein + CO2 in the cytosol. 10-methyl-undecanoyl-ACPmalonyl-[acyl-carrier-protein] C-acyltransferase (decarboxylating) (EC 2.3.1.41), encoded by SAOG_RS15205 and SAOG_RS15200.
- 12-methyl-3-oxo-tridecanoyl-ACP + H+ + NADPH <=> 12-methyl-3-hydroxy-tridecanoyl-ACP + NADP+ in the cytosol. 12-methyl-3-oxo-tridecanoyl-ACPNADP+ oxidoreductase (EC 1.1.1.100), encoded by SAOG_RS17450.
- 12-methyl-trans-tridec-2-enoyl-ACP + H+ + NADH => 12-methyl-tridecanoyl-ACP + NAD+ in the cytosol. 12-methyl-trans-tridec-2-enoyl-ACPNAD+ oxidoreductase (A-specific) (EC 1.3.1.9), encoded by SAOG_RS15070.
- 12-methyl-tridecanoyl-ACP + H+ + Malonyl-[acyl-carrier protein] => 14-methyl-3-oxo-pentadecanoyl-ACP + acyl carrier protein + CO2 in the cytosol. 12-methyl-tridecanoyl-ACPmalonyl-[acyl-carrier-protein] C-acyltransferase (decarboxylating) (EC 2.3.1.41), encoded by SAOG_RS15205 and SAOG_RS15200.
- 14-methyl-3-oxo-pentadecanoyl-ACP + H+ + NADPH <=> 14-methyl-3-hydroxy-pentadecanoyl-ACP + NADP+ in the cytosol. 14-methyl-3-oxo-pentadecanoyl-ACPNADP+ oxidoreductase (EC 1.1.1.100), encoded by SAOG_RS17450.
- 14-methyl-trans-pentadec-2-enoyl-ACP + H+ + NADH => 14-methyl-pentadecanoyl-ACP + NAD+ in the cytosol. 14-methyl-trans-pentadec-2-enoyl-ACPNAD+ oxidoreductase (A-specific) (EC 1.3.1.9), encoded by SAOG_RS15070.
- 4-methyl-trans-pent-2-enoyl-ACP + H+ + NADH => 4-methyl-pentanoyl-ACP + NAD+ in the cytosol. 4-methyl-trans-pent-2-enoyl-ACPNAD+ oxidoreductase (A-specific) (EC 1.3.1.9), encoded by SAOG_RS15070.
- 4-methyl-pentanoyl-ACP + H+ + Malonyl-[acyl-carrier protein] => 6-methyl-3-oxo-heptanoyl-ACP + acyl carrier protein + CO2 in the cytosol. 4-methyl-pentanoyl-ACPmalonyl-[acyl-carrier-protein] C-acyltransferase (decarboxylating) (EC 2.3.1.41), encoded by SAOG_RS15205 and SAOG_RS15200.
- 6-methyl-3-oxo-heptanoyl-ACP + H+ + NADPH <=> 6-methyl-3-hydroxy-heptanoyl-ACP + NADP+ in the cytosol. 6-methyl-3-oxo-heptanoyl-ACPNADP+ oxidoreductase (EC 1.1.1.100), encoded by SAOG_RS17450.
- 6-methyl-trans-hept-2-enoyl-ACP + H+ + NADH => 6-methyl-heptanoyl-ACP + NAD+ in the cytosol. 6-methyl-trans-hept-2-enoyl-ACPNAD+ oxidoreductase (A-specific) (EC 1.3.1.9), encoded by SAOG_RS15070.
- 6-methyl-heptanoyl-ACP + H+ + Malonyl-[acyl-carrier protein] => 8-methyl-3-oxo-nonanoyl-ACP + acyl carrier protein + CO2 in the cytosol. 6-methyl-heptanoyl-ACPmalonyl-[acyl-carrier-protein] C-acyltransferase (decarboxylating) (EC 2.3.1.41), encoded by SAOG_RS15205 and SAOG_RS15200.
- 8-methyl-3-oxo-nonanoyl-ACP + H+ + NADPH <=> 8-methyl-3-hydroxy-nonanoyl-ACP + NADP+ in the cytosol. 8-methyl-3-oxo-nonanoyl-ACPNADP+ oxidoreductase (EC 1.1.1.100), encoded by SAOG_RS17450.
- 8-methyl-trans-non-2-enoyl-ACP + H+ + NADH => 8-methyl-nonanoyl-ACP + NAD+ in the cytosol. 8-methyl-trans-non-2-enoyl-ACPNAD+ oxidoreductase (A-specific) (EC 1.3.1.9), encoded by SAOG_RS15070.
- 8-methyl-nonanoyl-ACP + H+ + Malonyl-[acyl-carrier protein] => 10-methyl-3-oxo-undecanoyl-ACP + acyl carrier protein + CO2 in the cytosol. 8-methyl-nonanoyl-ACPmalonyl-[acyl-carrier-protein] C-acyltransferase (decarboxylating) (EC 2.3.1.41), encoded by SAOG_RS15205 and SAOG_RS15200.
- 10-methyl-3-oxo-undecanoyl-ACP + H+ + NADPH <=> 10-methyl-3-hydroxy-undecanoyl-ACP + NADP+ in the cytosol. 10-methyl-3-oxo-undecanoyl-ACPNADP+ oxidoreductase (EC 1.1.1.100), encoded by SAOG_RS17450.
- 2-methylcrotonoyl-CoA(4-) + H2O <=> (2S,3S)-3-hydroxy-2-methylbutanoyl-CoA(4-) in the cytosol. 2-Methylprop-2-enoyl-CoA (2-Methylbut-2-enoyl-CoA) (EC 4.2.1.17), encoded by SAOG_RS08665.
- (2S,3S)-3-hydroxy-2-methylbutanoyl-CoA(4-) + NAD+ <=> 2-methylacetoacetyl-CoA(4-) + H+ + NADH in the cytosol. 3-hydroxyacyl-CoA dehydrogenase (2-Methylacetoacetyl-CoA) (EC 1.1.1.35), encoded by SAOG_RS08665 and (SAOG_RS08665 or SAOG_RS12275).
- ATP + CoA + tetradecanoate (n-C14:0) => AMP + Diphosphate + Tetradecanoyl-CoA (n-C14:0CoA) in the cytosol. Fatty-Acid- Coenzyme A Ligase (Tetradecanoate) (EC 6.2.1.3), encoded by SAOG_RS08915 or SAOG_RS08655 or SAOG_RS04700.
- ATP + CoA + Hexadecanoate (n-C16:0) => AMP + Palmitoyl-CoA (n-C16:0CoA) + Diphosphate in the cytosol. C160 Fatty Acid Activation (EC 6.2.1.3), encoded by SAOG_RS08655 or SAOG_RS04700 or SAOG_RS08915.
- ATP + CoA + Hexadecenoate (n-C16:1) <=> AMP + Hexadecenoyl-CoA (n-C16:1CoA) + Diphosphate in the cytosol. Fatty-Acid- Coenzyme A Ligase (Hexadecenoate), encoded by SAOG_RS04700 or SAOG_RS08655 or SAOG_RS08915.
- ATP + CoA + octadecanoate (n-C18:0) => AMP + Diphosphate + Stearoyl-CoA (n-C18:0CoA) in the cytosol. C180 Fatty Acid Activation (EC 6.2.1.3), encoded by SAOG_RS08915 or SAOG_RS04700 or SAOG_RS08655.
- ATP + CoA + octadecenoate (n-C18:1) => AMP + Octadecenoyl-CoA (n-C18:1CoA) + Diphosphate in the cytosol. C181 Fatty Acid Activation (EC 6.2.1.3), encoded by SAOG_RS04700 or SAOG_RS08655 or SAOG_RS08915.
- ATP + CoA + Fatty acid (Anteiso-C15:0) <=> fa4coa,Anteiso-C15:0 CoA Anteisopentadecanoyl-CoA + AMP + Diphosphate in the cytosol. fatty-acid--CoA ligase (ANTEISO15) (EC 6.2.1.3), encoded by SAOG_RS08915 or SAOG_RS04700 or SAOG_RS08655.
- ATP + CoA + Fatty acid (Anteiso-C17:0) <=> fa12coa,Anteiso-C17:0 CoA Anteisoheptadecanoyl-CoA + AMP + Diphosphate in the cytosol. fatty-acid--CoA ligase (ANTEISO17) (EC 6.2.1.3), encoded by SAOG_RS04700 or SAOG_RS08655 or SAOG_RS08915.
- ATP + CoA + Fatty acid (Iso-C14:0) <=> AMP + fa1coa,Iso-C14:0 CoA Isotetradecanoyl-CoA + Diphosphate in the cytosol. fatty-acid--CoA ligase (ISO14) (EC 6.2.1.3), encoded by SAOG_RS08915 or SAOG_RS08655 or SAOG_RS04700.
- ATP + CoA + Fatty acid (Iso-C15:0) <=> AMP + fa3coa,Iso-C15:0 CoA Isopentadecanoyl-CoA + Diphosphate in the cytosol. fatty-acid--CoA ligase (ISO15) (EC 6.2.1.3), encoded by SAOG_RS08915 or SAOG_RS04700 or SAOG_RS08655.
- ATP + CoA + Fatty acid (iso-C16:0) <=> AMP + fa6coa,Iso-C16:0 CoA Isohexadecanoyl-CoA + Diphosphate in the cytosol. fatty-acid--CoA ligase (ISO16) (EC 6.2.1.3), encoded by SAOG_RS08915 or SAOG_RS04700 or SAOG_RS08655.
- ATP + CoA + Fatty acid (Iso-C17:0) <=> AMP + fa11coa, Iso-C17:0 CoA Isoheptadecanoyl-CoA + Diphosphate in the cytosol. fatty-acid--CoA ligase (ISO17) (EC 6.2.1.3), encoded by SAOG_RS08655 or SAOG_RS04700 or SAOG_RS08915.
- Acetoacetyl-CoA + H+ + NADH <=> (S)-3-hydroxybutanoyl-CoA(4-) + NAD+ in the cytosol. 3-hydroxyacyl-CoA dehydrogenase (acetoacetyl-CoA) (EC 1.1.1.35), encoded by SAOG_RS08665 and (SAOG_RS08665 or SAOG_RS12275).
- 3-Oxohexanoyl-CoA + H+ + NADH <=> (S)-3-Hydroxyhexanoyl-CoA + NAD+ in the cytosol. 3-hydroxyacyl-CoA dehydrogenase (3-oxohexanoyl-CoA) (EC 1.1.1.35), encoded by SAOG_RS08665 and (SAOG_RS12275 or SAOG_RS08665).
- 3-Oxooctanoyl-CoA + H+ + NADH <=> (S)-3-Hydroxyoctanoyl-CoA + NAD+ in the cytosol. 3-hydroxyacyl-CoA dehydrogenase (3-oxooctanoyl-CoA) (EC 1.1.1.35), encoded by SAOG_RS08665 and (SAOG_RS08665 or SAOG_RS12275).
- 3-Oxodecanoyl-CoA + H+ + NADH <=> (S)-3-Hydroxydecanoyl-CoA + NAD+ in the cytosol. 3-hydroxyacyl-CoA dehydrogenase (3-oxodecanoyl-CoA) (EC 1.1.1.35), encoded by (SAOG_RS08665 or SAOG_RS12275) and SAOG_RS08665.
- 3-Oxododecanoyl-CoA + H+ + NADH <=> (S)-3-Hydroxydodecanoyl-CoA + NAD+ in the cytosol. 3-hydroxyacyl-CoA dehydrogenase (3-oxododecanoyl-CoA) (EC 1.1.1.35), encoded by (SAOG_RS08665 or SAOG_RS12275) and SAOG_RS08665.
- 3-Oxotetradecanoyl-CoA + H+ + NADH <=> (S)-3-Hydroxytetradecanoyl-CoA + NAD+ in the cytosol. 3-hydroxyacyl-CoA dehydrogenase (3-oxotetradecanoyl-CoA) (EC 1.1.1.35), encoded by (SAOG_RS12275 or SAOG_RS08665) and SAOG_RS08665.
- 3-oxopalmitoyl-CoA(4-) + H+ + NADH <=> (S)-3-Hydroxyhexadecanoyl-CoA + NAD+ in the cytosol. 3-hydroxyacyl-CoA dehydrogenase (3-oxohexadecanoyl-CoA) (EC 1.1.1.35), encoded by SAOG_RS08665 and (SAOG_RS12275 or SAOG_RS08665).
- (3S)-3-Hydroxyadipyl-CoA + NAD+ => H+ + NADH + 3-Oxoadipyl-CoA in the cytosol. 3-hydroxyadipyl-CoA dehydrogenase (NADH) (EC 1.1.1.35), encoded by (SAOG_RS08665 or SAOG_RS12275) and SAOG_RS08665.
- Acetyl-ACP + H+ + Malonyl-[acyl-carrier protein] => acyl carrier protein + Acetoacetyl-ACP + CO2 in the cytosol. beta-ketoacyl-ACP synthase (EC 2.3.1.41), encoded by SAOG_RS15205 and SAOG_RS15200.
- Acetoacetyl-ACP + H+ + NADPH <=> (3R)-3-Hydroxyacyl-[acyl-carrier protein] + NADP+ in the cytosol. 3-oxoacyl-[acyl-carrier-protein] reductase (n-C4:0) (EC 1.1.1.100), encoded by SAOG_RS17450.
- (3R)-3-Hydroxyacyl-[acyl-carrier protein] => But-2-enoyl-[acyl-carrier protein] + H2O in the cytosol. 3-hydroxyacyl-[acyl-carrier-protein] dehydratase (n-C4:0) (EC 4.2.1.59), no gene assigned.
- But-2-enoyl-[acyl-carrier protein] + H+ + NADH => Butyryl-ACP (n-C4:0ACP) + NAD+ in the cytosol. enoyl-[acyl-carrier-protein] reductase (NADH) (n-C4:0) (EC 1.3.1.9), encoded by SAOG_RS15070.
- Butyryl-ACP (n-C4:0ACP) + H+ + Malonyl-[acyl-carrier protein] => 3-Oxohexanoyl-[acyl-carrier protein] + acyl carrier protein + CO2 in the cytosol. 3-oxoacyl-[acyl-carrier-protein] synthase (n-C6:0) (EC 2.3.1.41), encoded by SAOG_RS15205 and SAOG_RS15200.
- 3-Oxohexanoyl-[acyl-carrier protein] + H+ + NADPH <=> (R)-3-Hydroxyhexanoyl-[acyl-carrier protein] + NADP+ in the cytosol. 3-oxoacyl-[acyl-carrier-protein] reductase (n-C6:0) (EC 1.1.1.100), encoded by SAOG_RS17450.
- (R)-3-Hydroxyhexanoyl-[acyl-carrier protein] => H2O + trans-Hex-2-enoyl-[acyl-carrier protein] in the cytosol. 3-hydroxyacyl-[acyl-carrier-protein] dehydratase (n-C6:0) (EC 4.2.1.59), no gene assigned.
- H+ + NADH + trans-Hex-2-enoyl-[acyl-carrier protein] => Hexanoyl-ACP (n-C6:0ACP) + NAD+ in the cytosol. enoyl-[acyl-carrier-protein] reductase (NADH) (n-C6:0) (EC 1.3.1.9), encoded by SAOG_RS15070.
- H+ + Hexanoyl-ACP (n-C6:0ACP) + Malonyl-[acyl-carrier protein] => 3-Oxooctanoyl-[acyl-carrier protein] + acyl carrier protein + CO2 in the cytosol. 3-oxoacyl-[acyl-carrier-protein] synthase (n-C8:0) (EC 2.3.1.41), encoded by SAOG_RS15205 and SAOG_RS15200.
- 3-Oxooctanoyl-[acyl-carrier protein] + H+ + NADPH <=> (R)-3-Hydroxyoctanoyl-[acyl-carrier protein] + NADP+ in the cytosol. 3-oxoacyl-[acyl-carrier-protein] reductase (n-C8:0) (EC 1.1.1.100), encoded by SAOG_RS17450.
- (R)-3-Hydroxyoctanoyl-[acyl-carrier protein] => H2O + trans-Oct-2-enoyl-[acyl-carrier protein] in the cytosol. 3-hydroxyacyl-[acyl-carrier-protein] dehydratase (n-C8:0) (EC 4.2.1.59), no gene assigned.
- H+ + NADH + trans-Oct-2-enoyl-[acyl-carrier protein] => NAD+ + Octanoyl-ACP (n-C8:0ACP) in the cytosol. enoyl-[acyl-carrier-protein] reductase (NADH) (n-C8:0) (EC 1.3.1.9), encoded by SAOG_RS15070.
- H+ + Malonyl-[acyl-carrier protein] + Octanoyl-ACP (n-C8:0ACP) => 3-Oxodecanoyl-[acyl-carrier protein] + acyl carrier protein + CO2 in the cytosol. 3-oxoacyl-[acyl-carrier-protein] synthase (n-C10:0) (EC 2.3.1.41), encoded by SAOG_RS15205 and SAOG_RS15200.
- 3-Oxodecanoyl-[acyl-carrier protein] + H+ + NADPH <=> (R)-3-Hydroxydecanoyl-[acyl-carrier protein] + NADP+ in the cytosol. 3-oxoacyl-[acyl-carrier-protein] reductase (n-C10:0) (EC 1.1.1.100), encoded by SAOG_RS17450.
- (R)-3-Hydroxydecanoyl-[acyl-carrier protein] => H2O + trans-Dec-2-enoyl-[acyl-carrier protein] in the cytosol. 3-hydroxyacyl-[acyl-carrier-protein] dehydratase (n-C10:0) (EC 4.2.1.59), no gene assigned.
- H+ + NADH + trans-Dec-2-enoyl-[acyl-carrier protein] => Decanoyl-ACP (n-C10:0ACP) + NAD+ in the cytosol. enoyl-[acyl-carrier-protein] reductase (NADH) (n-C10:0) (EC 1.3.1.9), encoded by SAOG_RS15070.
- Decanoyl-ACP (n-C10:0ACP) + H+ + Malonyl-[acyl-carrier protein] => 3-Oxododecanoyl-[acyl-carrier protein] + acyl carrier protein + CO2 in the cytosol. 3-oxoacyl-[acyl-carrier-protein] synthase (n-C12:0) (EC 2.3.1.41), encoded by SAOG_RS15200 and SAOG_RS15205.
- 3-Oxododecanoyl-[acyl-carrier protein] + H+ + NADPH <=> (R)-3-Hydroxydodecanoyl-[acyl-carrier protein] + NADP+ in the cytosol. 3-oxoacyl-[acyl-carrier-protein] reductase (n-C12:0) (EC 1.1.1.100), encoded by SAOG_RS17450.
- (R)-3-Hydroxydodecanoyl-[acyl-carrier protein] => H2O + trans-Dodec-2-enoyl-[acyl-carrier protein] in the cytosol. 3-hydroxyacyl-[acyl-carrier-protein] dehydratase (n-C12:0) (EC 4.2.1.59), no gene assigned.
- H+ + NADH + trans-Dodec-2-enoyl-[acyl-carrier protein] => Dodecanoyl-ACP (n-C12:0ACP) + NAD+ in the cytosol. enoyl-[acyl-carrier-protein] reductase (NADH) (n-C12:0) (EC 1.3.1.9), encoded by SAOG_RS15070.
- Dodecanoyl-ACP (n-C12:0ACP) + H+ + Malonyl-[acyl-carrier protein] => 3-Oxotetradecanoyl-[acyl-carrier protein] + acyl carrier protein + CO2 in the cytosol. 3-oxoacyl-[acyl-carrier-protein] synthase (n-C14:0) (EC 2.3.1.41), encoded by SAOG_RS15205 and SAOG_RS15200.
- 3-Oxotetradecanoyl-[acyl-carrier protein] + H+ + NADPH <=> (R)-3-Hydroxytetradecanoyl-[acyl-carrier protein] + NADP+ in the cytosol. 3-oxoacyl-[acyl-carrier-protein] reductase (n-C14:0) (EC 1.1.1.100), encoded by SAOG_RS17450.
- (R)-3-Hydroxytetradecanoyl-[acyl-carrier protein] => H2O + trans-Tetradec-2-enoyl-[acyl-carrier protein] in the cytosol. 3-hydroxyacyl-[acyl-carrier-protein] dehydratase (n-C14:0) (EC 4.2.1.59), no gene assigned.
- H+ + NADH + trans-Tetradec-2-enoyl-[acyl-carrier protein] => Myristoyl-ACP (n-C14:0ACP) + NAD+ in the cytosol. enoyl-[acyl-carrier-protein] reductase (NADH) (n-C14:0) (EC 1.3.1.9), encoded by SAOG_RS15070.
- H+ + Malonyl-[acyl-carrier protein] + Myristoyl-ACP (n-C14:0ACP) => 3-Oxohexadecanoyl-[acyl-carrier protein] + acyl carrier protein + CO2 in the cytosol. 3-oxoacyl-[acyl-carrier-protein] synthase (n-C16:0) (EC 2.3.1.41), encoded by SAOG_RS15205 and SAOG_RS15200.
- 3-Oxohexadecanoyl-[acyl-carrier protein] + H+ + NADPH <=> R-3-hydroxypalmitoyl-[acyl-carrier protein] + NADP+ in the cytosol. 3-oxoacyl-[acyl-carrier-protein] reductase (n-C16:0) (EC 1.1.1.100), encoded by SAOG_RS17450.
- R-3-hydroxypalmitoyl-[acyl-carrier protein] => H2O + trans-Hexadec-2-enoyl-[acyl-carrier protein] in the cytosol. 3-hydroxyacyl-[acyl-carrier-protein] dehydratase (n-C16:0) (EC 4.2.1.59), no gene assigned.
- H+ + NADH + trans-Hexadec-2-enoyl-[acyl-carrier protein] => NAD+ + Palmitoyl-ACP (n-C16:0ACP) in the cytosol. enoyl-[acyl-carrier-protein] reductase (NADH) (n-C16:0) (EC 1.3.1.9), encoded by SAOG_RS15070.
- H+ + Malonyl-[acyl-carrier protein] + Palmitoyl-ACP (n-C16:0ACP) => 3-Oxooctadecanoyl-[acyl-carrier protein] + acyl carrier protein + CO2 in the cytosol. 3-oxoacyl-[acyl-carrier-protein] synthase (n-C18:0) (EC 2.3.1.41), encoded by SAOG_RS15200 and SAOG_RS15205.
- 3-Oxooctadecanoyl-[acyl-carrier protein] + H+ + NADPH <=> (R)-3-Hydroxyoctadecanoyl-[acyl-carrier protein] + NADP+ in the cytosol. 3-oxoacyl-[acyl-carrier-protein] reductase (n-C18:0) (EC 1.1.1.100), encoded by SAOG_RS17450.
- (R)-3-Hydroxyoctadecanoyl-[acyl-carrier protein] => H2O + trans-octadec-2-enoyl-[acyl-carrier protein] in the cytosol. 3-hydroxyacyl-[acyl-carrier-protein] dehydratase (n-C18:0) (EC 4.2.1.59), no gene assigned.
- H+ + NADH + trans-octadec-2-enoyl-[acyl-carrier protein] => NAD+ + Octadecanoyl-ACP (n-C18:0ACP) in the cytosol. enoyl-[acyl-carrier-protein] reductase (NADH) (n-C18:0) (EC 1.3.1.9), encoded by SAOG_RS15070.

Subsystem: Fatty acid synthesis